One subsystem of HT29 (SysBioChalmers/EnzymeConstrained_humanModels), a genome-scale metabolic model of Homo sapiens: 375 reactions and 56 genes (part 1 of 2).

reaction | equation | compartment | EC | gene rule | PMID
Transport into the Mitochondria (Carnitine) | ocosatetraenoylcarnitine [cytosol] <=> ocosatetraenoylcarnitine [mitochondria] | several | - | SLC25A20 | -
Aldehyde Dehydrogenase (Pristanal, NAD) | H2O + NAD+ + 2(S)-pristanal => 2 H+ + NADH + pristanic acid | cytosol | - | ALDH3A2 | 11591435, 8528251
Fatty-Acid- Coenzyme A Ligase | ATP + CoA + pristanic acid => AMP + PPi + Pristanoyl Coenzyme A | cytosol | 6.2.1.3 | SLC27A2 | 11591435
Transport into the Mitochondria (Carnitine) | eicosanoylcarnitine [cytosol] <=> eicosanoylcarnitine [mitochondria] | several | - | SLC25A20 | -
C160 Transport into the Mitochondria | L-palmitoylcarnitine [cytosol] <=> L-palmitoylcarnitine [mitochondria] | several | - | SLC25A20 | 14598172
C161 Transport into the Mitochondria | palmitoleoyl-carnitine [cytosol] <=> palmitoleoyl-carnitine [mitochondria] | several | 2.3.1.21 | SLC25A20 | -
C180 Transport into the Mitochondria | stearoylcarnitine [cytosol] <=> stearoylcarnitine [mitochondria] | several | - | SLC25A20 | 14598172
Transport of Octadecenoyl Coenzyme A into Mitochondrial Matrix | L-carnitine + oleoyl-CoA <=> CoA + octadecenoylcarnitine(5) | cytosol | 2.3.1.21 | CPT1A or CPT1B | 1988962
C181 Transport into the Mitochondria | octadecenoylcarnitine(5) [cytosol] <=> octadecenoylcarnitine(5) [mitochondria] | several | 2.3.1.21 | SLC25A20 | 14598172
Transport of Octadecenoyl Coenzyme A into Mitochondrial Matrix | CoA + octadecenoylcarnitine(5) <=> L-carnitine + oleoyl-CoA | mitochondria | 2.3.1.21 | CPT2 | 1528846, 1988962
C161 Transport into the Mitochondria | CoA + hexadecenoylcarnitine(9) <=> (2E)-hexadecenoyl-CoA + L-carnitine | mitochondria | 2.3.1.21 | CPT2 | -
Beta Oxidation Fatty Acid | (2E)-hexadecenoyl-CoA + 4 CoA + 3 FAD + 4 H2O + 4 NAD+ => 4 acetyl-CoA + 3 FADH2 + 4 H+ + 4 NADH + octanoyl-CoA | mitochondria | 4.2.1.74 | ACADM or ACADS | -
Acetyl Coenzyme A C-Acyltransferase | CoA + 3-Oxo-Cis-8-Tetradecenoyl Coenzyme A <=> acetyl-CoA + Cis-6-Dodecenoyl Coenzyme A | mitochondria | 2.3.1.16 | HADHA or HADHB or ACAA2 | 10407780, 7775433
Acyl Coenzyme A Oxidase | O2 + Cis-6-Dodecenoyl Coenzyme A => H2O2 + trans,cis-lauro-2,6-dienoyl-CoA | mitochondria | 1.3.3.6 | ACOX1 | 11356164, 7775433
Beta Oxidation of Med/Long Chain Fatty Acid | 3 CoA + 3 FAD + 3 H2O + 3 NAD+ + octanoyl-CoA => 4 acetyl-CoA + 3 FADH2 + 3 H+ + 3 NADH | mitochondria | 1.3.99.3 | ACADM or ACADS | 2565344, 3035565
Trans-Oct-2-Enoyl Coenzyme A Reductase | NADP+ + octanoyl-CoA <=> (2E)-octenoyl-CoA + H+ + NADPH | mitochondria | 1.3.1.38 | PECR or MECR | 12654921
Acyl-CoA Oxidase | octanoyl-CoA + ubiquinone => (2E)-octenoyl-CoA + ubiquinol | mitochondria | 1.3.3.6 | ACOX3 or ACOX1 | 17603022, 1774065, 3597357, 6240978, 7876265
Fatty Acid Beta Oxidation (C8->C6), Mitochondrial | CoA + FAD + H2O + NAD+ + octanoyl-CoA => acetyl-CoA + FADH2 + H+ + hexanoyl-CoA + NADH | mitochondria | - | ACADM and ECHS1 and HADH and ACAA2 | 20195903, 20490924
Trans-Hex-2-Enoyl Coenzyme A Reductase | (2E)-hexenoyl-CoA + H+ + NADPH <=> hexanoyl-CoA + NADP+ | mitochondria | 1.3.1.38 | PECR or MECR | 12654921
Acyl-CoA Oxidase | hexanoyl-CoA + ubiquinone => (2E)-hexenoyl-CoA + ubiquinol | mitochondria | 1.3.3.6 | ACOX3 or ACOX1 | 17603022, 1774065, 3597357, 6240978, 7876265
Fatty Acid Beta Oxidation (C6:1->C4:0), Mitochondrial | (2E)-hexenoyl-CoA + CoA + H2O + NAD+ => acetyl-CoA + butyryl-CoA + H+ + NADH | mitochondria | - | ECHS1 and HADH and ACAA2 | 20195903, 20490924
Fatty Acid Beta Oxidation (C4->C2), Mitochondrial | butyryl-CoA + CoA + FAD + H2O + NAD+ => 2 acetyl-CoA + FADH2 + H+ + NADH | mitochondria | - | ACADS and ECHS1 and HADH and ACAA2 | 20195903, 20490924
Fatty Acid Beta Oxidation (C6->C4), Mitochondrial | CoA + FAD + H2O + hexanoyl-CoA + NAD+ => acetyl-CoA + butyryl-CoA + FADH2 + H+ + NADH | mitochondria | - | ACADM and ECHS1 and HADH and ACAA2 | 20195903, 20490924
Trans-Hexadec-2-Enoyl Coenzyme A Reductase | NADP+ + palmitoyl-CoA <=> (2E)-hexadecenoyl-CoA + H+ + NADPH | mitochondria | 1.3.1.38 | PECR or MECR | 12654921
Carnitine Transferase | (9E)-octadecenoylcarnitine + CoA <=> (2E)-octadecenoyl-CoA + L-carnitine | mitochondria | 2.6.1.1 | CPT2 | -
Beta Oxidation Fatty Acid | (2E)-octadecenoyl-CoA + 5 CoA + 4 FAD + 5 H2O + 5 NAD+ => 5 acetyl-CoA + 4 FADH2 + 5 H+ + 5 NADH + octanoyl-CoA | mitochondria | 4.2.1.74 | ACADM or ACADS | -
Carnitine Transferase | CoA + Alpha-Linolenyl Carnitine <=> L-carnitine + linolenoyl-CoA | mitochondria | - | CPT2 | -
Carnitine Transferase | CoA + (9Z,12Z,15Z,18Z,21Z)-tetracosapentaenoylcarnitine <=> L-carnitine + (9Z,12Z,15Z,18Z,21Z)-tetracosapentaenoyl-CoA | mitochondria | - | CPT2 | -
Carnitine Transferase | CoA + (6Z,9Z,12Z,15Z,18Z)-tetracosapentaenoylcarnitine <=> L-carnitine + (6Z,9Z,12Z,15Z,18Z)-tetracosapentaenoyl-CoA | mitochondria | - | CPT2 | -
Carnitine Transferase | CoA + (9Z,12Z,15Z,18Z)-tetracosatetraenoylcarnitine <=> L-carnitine + (9Z,12Z,15Z,18Z)-tetracosatetraenoyl-CoA | mitochondria | 3.6.1.15 | CPT2 | -
Transport of 11-Octadecenoyl Carnitine into the Mitochondrial Matrix | CoA + 11-Octadecenoyl Carnitine <=> L-carnitine + 11-Octadecenoyl Coenzyme A | mitochondria | - | CPT2 | -
Beta Oxidation Fatty Acid | 5 CoA + 4 FAD + 5 H2O + 5 NAD+ + 11-Octadecenoyl Coenzyme A => 5 acetyl-CoA + 4 FADH2 + 5 H+ + 5 NADH + octanoyl-CoA | mitochondria | 4.2.1.74 | ACADM or ACADS | -
Fatty Acid Beta Oxidation (C18:1->C16:1), Mitochondrial | CoA + FAD + H2O + NAD+ + 11-Octadecenoyl Coenzyme A => acetyl-CoA + FADH2 + H+ + NADH + palmitoleoyl-CoA | mitochondria | - | ACADVL and HADHA and HADHB | 20195903, 20490924
Beta Oxidation Fatty Acid | 4 CoA + 3 FAD + 4 H2O + 4 NAD+ + palmitoleoyl-CoA => 4 acetyl-CoA + 3 FADH2 + 4 H+ + 4 NADH + octanoyl-CoA | mitochondria | 4.2.1.74 | ACADM or ACADS | -
Fatty Acid Beta Oxidation (C16:1->C14:1), Mitochondrial | CoA + FAD + H2O + NAD+ + palmitoleoyl-CoA => acetyl-CoA + FADH2 + H+ + NADH + 7-Tetradecenoyl Coenzyme A | mitochondria | - | ACADVL and HADHA and HADHB | 20195903, 20490924
Fatty Acid Beta Oxidation (C14:1->C12:1), Mitochondrial | CoA + FAD + H2O + NAD+ + 7-Tetradecenoyl Coenzyme A => acetyl-CoA + FADH2 + H+ + NADH + 5-Dodecenoyl Coenzyme A | mitochondria | - | ACADVL and HADHA and HADHB | 20195903, 20490924
Fatty Acid Beta Oxidation (C12:1->C10:1), Mitochondrial | CoA + FAD + H2O + NAD+ + 5-Dodecenoyl Coenzyme A => acetyl-CoA + FADH2 + H+ + NADH + trans-3-decenoyl-CoA | mitochondria | - | ACADM and ECHS1 and HADH and ACAA2 | 20195903, 20490924
Fatty Acid Beta Oxidation (C14:1->C14:1Oh), Mitochondrial | FAD + H2O + 7-Tetradecenoyl Coenzyme A => FADH2 + 3-Hydroxy Tetradecenoyl-7 Coenzyme A | mitochondria | - | ACADVL and HADHA | 21281499
Transport of 3-Hydroxytetradecenoyl Coenzyme A from Mitochondria into Cytosol | 3-Hydroxy Tetradecenoyl-7 Coenzyme A [mitochondria] <=> 3-Hydroxy Tetradecenoyl-7 Coenzyme A [cytosol] | several | - | DBI | 20511713, 11859412, 16908521, 8001684
Production of 3-Hydroxytetradecenoyl Carnitine | L-carnitine + 3-Hydroxy Tetradecenoyl-7 Coenzyme A <=> CoA + 3-Hydroxy Tetradecenoyl-7-Carnitine | cytosol | - | CPT1A or CPT1B | 21281499
Production of 3-Hydroxyhexadecenoylcoa | FAD + H2O + palmitoleoyl-CoA => FADH2 + 3-Hydroxyhexadecenoyl Coenzyme A | mitochondria | - | ACADVL and HADHA | 9510849
Transport of 3-Hydroxyhexadecenoylcoa from Mitochondria into the Cytosol | 3-Hydroxyhexadecenoyl Coenzyme A [mitochondria] <=> 3-Hydroxyhexadecenoyl Coenzyme A [cytosol] | several | - | DBI | 20511713, 11859412, 16908521, 8001684
Production of 3-Hydroxyhexadecenoylcarnitine | L-carnitine + 3-Hydroxyhexadecenoyl Coenzyme A <=> CoA + 3-Hydroxyhexadecenoylcarnitine | cytosol | - | CPT1A or CPT1B | -
Beta Oxidation of Fatty Acid | 5 CoA + 2 FAD + 5 H2O + linolenoyl-CoA + 5 NAD+ => 5 acetyl-CoA + 2 FADH2 + 5 H+ + 5 NADH + octanoyl-CoA | mitochondria | 4.2.1.74 | ACADM or ACADS | -
Fatty Acid Beta Oxidation (C18:3->C16:3), Mitochondrial | CoA + FAD + H2O + linolenoyl-CoA + NAD+ => acetyl-CoA + FADH2 + H+ + NADH + 7,10,13-Hexadecatrienoyl Coenzyme A | mitochondria | - | ACADVL and HADHA and HADHB | 20195903, 20490924
Fatty Acid Beta Oxidation (C16:3->C14:3), Mitochondrial | CoA + FAD + H2O + NAD+ + 7,10,13-Hexadecatrienoyl Coenzyme A => acetyl-CoA + FADH2 + H+ + NADH + 5,8,11-Tetradecatrienoyl Coenzyme A | mitochondria | - | ACADVL and HADHA and HADHB | 20195903, 20490924
Fatty Acid Beta Oxidation (C14:3->C12:3), Mitochondrial | CoA + FAD + H2O + NAD+ + 5,8,11-Tetradecatrienoyl Coenzyme A => acetyl-CoA + FADH2 + H+ + NADH + 3,6,9-Dodecatrienoyl Coenzyme A | mitochondria | - | ACADVL and HADHA and HADHB | 20195903, 20490924
Isomerization (C12:3), Mitochondrial | 3,6,9-Dodecatrienoyl Coenzyme A => 2,6,9-Dodecatrienoyl Coenzyme A | mitochondria | - | ECI1 | -
Fatty Acid Beta Oxidation (C12:3->C10:2), Mitochondrial | CoA + H2O + NAD+ + 2,6,9-Dodecatrienoyl Coenzyme A => acetyl-CoA + H+ + NADH + 4,7-Decadienoyl Coenzyme A | mitochondria | - | ECHS1 and HADH and ACAA2 | 20195903, 20490924
Fatty Acid Beta Oxidation (C10:2->C10:3), Mitochondrial | FAD + 4,7-Decadienoyl Coenzyme A => FADH2 + 2,4,7-Decatrienoyl Coenzyme A | mitochondria | - | ACADM | 15337167
Fatty Acid Beta Oxidation (C10:3->C10:2), Mitochondrial | H+ + NADPH + 2,4,7-Decatrienoyl Coenzyme A => NADP+ + 3,7-Decadienoyl Coenzyme A | mitochondria | - | DECR1 | 7818482
Isomerization (C10:2), Mitochondrial | 3,7-Decadienoyl Coenzyme A => 2,7-Decadienoyl Coenzyme A | mitochondria | - | ECI1 | -
Fatty Acid Beta Oxidation (C10:2->C8:1), Mitochondrial | CoA + H2O + NAD+ + 2,7-Decadienoyl Coenzyme A => acetyl-CoA + H+ + NADH + 5-Octenoyl Coenzyme A | mitochondria | - | ECHS1 and HADH and ACAA2 | 20195903, 20490924
Fatty Acid Beta Oxidation (C8:1->C6:1), Mitochondrial | CoA + FAD + H2O + NAD+ + 5-Octenoyl Coenzyme A => acetyl-CoA + FADH2 + H+ + NADH + 3-Hexenoyl Coenzyme A | mitochondria | - | ACADM and ECHS1 and HADH and ACAA2 | 20195903, 20490924
Isomerization (C6:1), Mitochondrial | 3-Hexenoyl Coenzyme A => (2E)-hexenoyl-CoA | mitochondria | - | ECI1 | -
Hydrolysis of 7, 10, 13-Hexadecatrienoylcoa to 7, 10, 13-Hexadecatrienoic Acid | H2O + 7,10,13-Hexadecatrienoyl Coenzyme A => CoA + H+ + (Z,Z,Z)-7,10,13-Hexadecatrienoic Acid | mitochondria | 3.1.2.2 | ACOT7 or ACOT8 or ACOT13 or ACOT2 | 11755680
Beta Oxidation Fatty Acid | 5 CoA + 4 FAD + 5 H2O + 5 NAD+ + oleoyl-CoA => 5 acetyl-CoA + 4 FADH2 + 5 H+ + 5 NADH + octanoyl-CoA | mitochondria | 4.2.1.74 | ACADM or ACADS | -
Arachidonic Acid Transport into the Mitochondria | arachidonyl-carnitine [cytosol] <=> arachidonyl-carnitine [mitochondria] | several | - | SLC25A20 | 14598172
Transport into the Mitochondria (Carnitine) | (7Z,10Z,13Z,16Z,19Z)-docosapentaenoylcarnitine [cytosol] <=> (7Z,10Z,13Z,16Z,19Z)-docosapentaenoylcarnitine [mitochondria] | several | - | SLC25A20 | -
Transport into the Mitochondria (Carnitine) | (4Z,7Z,10Z,13Z,16Z)-docosapentaenoylcarnitine [cytosol] <=> (4Z,7Z,10Z,13Z,16Z)-docosapentaenoylcarnitine [mitochondria] | several | 3.5.4.12 | SLC25A20 | -
Transport into the Mitochondria (Carnitine) | eicosatrienoylcarnitine [cytosol] <=> eicosatrienoylcarnitine [mitochondria] | several | - | SLC25A20 | -
4, 8 Dimethylnonanoyl Carnitine Transport, Mitochondrial | 4,8-dimethylnonanoylcarnitine [cytosol] <=> 4,8-dimethylnonanoylcarnitine [mitochondria] | several | 2.3.1.21 | - | 9299016, 9819701
Transport of 8Z,11Z,14Z,17Z-Eicosatetraenoylcarnitine, Mitochondrial | (8Z,11Z,14Z,17Z)-eicosatetraenoylcarnitine [cytosol] <=> (8Z,11Z,14Z,17Z)-eicosatetraenoylcarnitine [mitochondria] | several | - | SLC25A20 | -
Fatty-Acid- Coenzyme A Ligase | ATP + CoA + elaidate <=> (2E)-octadecenoyl-CoA + AMP + PPi | cytosol | 6.2.1.3 | ACSL1 | 15292367
Carnitine O-Palmitoyltransferase | (2E)-octadecenoyl-CoA + L-carnitine <=> (9E)-octadecenoylcarnitine + CoA | cytosol | 2.3.1.21 | CPT1A or CPT1B | -
Transport of (9E)-Octadecenoylcarnitine, Mitochondrial | (9E)-octadecenoylcarnitine [cytosol] <=> (9E)-octadecenoylcarnitine [mitochondria] | several | 2.3.1.21 | SLC25A20 | -
Fatty-Acid- Coenzyme A Ligase | ATP + CoA + Phytanate <=> AMP + phytanoyl-CoA + PPi | cytosol | 6.2.1.3 | SLC27A2 | -
Beta Oxidation of Long Chain Fatty Acid (Odd Chain) | 7 CoA + 7 FAD + 7 H2O + heptadecanoyl-CoA + 7 NAD+ => 7 acetyl-CoA + 7 FADH2 + 7 H+ + 7 NADH + propanoyl-CoA | mitochondria | 1.3.99.3 | ACADM | 2565344
Beta Oxidation of Fatty Acid | 5 CoA + 3 FAD + 5 H2O + linoleoyl-CoA + 5 NAD+ => 5 acetyl-CoA + 3 FADH2 + 5 H+ + 5 NADH + octanoyl-CoA | mitochondria | 4.2.1.74 | ACADM or ACADS | -
Beta Oxidation of Fatty Acid | (6Z,9Z)-octadecadienoyl-CoA + 5 CoA + 3 FAD + 5 H2O + 5 NAD+ => 5 acetyl-CoA + 3 FADH2 + 5 H+ + 5 NADH + octanoyl-CoA | mitochondria | 4.2.1.74 | ACADM or ACADS | -
Beta Oxidation of Long Chain Fatty Acid | CoA + eicosanoyl-CoA + FAD + H2O + NAD+ => acetyl-CoA + FADH2 + H+ + NADH + stearoyl-CoA | mitochondria | 4.2.1.74 | ACADM or ACADS | -
Beta Oxidation of Long Chain Fatty Acid | CoA + FAD + H2O + NAD+ + stearoyl-CoA => acetyl-CoA + FADH2 + H+ + NADH + palmitoyl-CoA | mitochondria | 1.3.99.3 | ACADM or ACADS | 2565344, 3035565
Beta Oxidation of Long Chain Fatty Acid | 7 CoA + 7 FAD + 7 H2O + 7 NAD+ + palmitoyl-CoA => 8 acetyl-CoA + 7 FADH2 + 7 H+ + 7 NADH | mitochondria | 1.3.99.3 | ACADM or ACADS | 2565344, 3035565
Beta Oxidation of Long Chain Fatty Acid | 4 CoA + 4 FAD + 4 H2O + 4 NAD+ + palmitoyl-CoA => 4 acetyl-CoA + 4 FADH2 + 4 H+ + 4 NADH + octanoyl-CoA | mitochondria | 4.2.1.74 | ACADM or ACADS | -
Palmitoyl Coenzyme A:Oxygen 2-Oxidoreductase | palmitoyl-CoA + ubiquinone => (2E)-hexadecenoyl-CoA + ubiquinol | mitochondria | 1.3.99.3 | ACADVL or ACOX3 or ACADM or ACOX1 | 17603022, 1774065, 3597357, 6240978, 7876265
Fatty Acid Beta Oxidation (C16->C14), Mitochondrial | CoA + FAD + H2O + NAD+ + palmitoyl-CoA => acetyl-CoA + FADH2 + H+ + myristoyl-CoA + NADH | mitochondria | - | ACADVL and HADHA and HADHB | 20195903, 20490924
Beta Oxidation of Long Chain Fatty Acid | 6 CoA + 6 FAD + 6 H2O + myristoyl-CoA + 6 NAD+ => 7 acetyl-CoA + 6 FADH2 + 6 H+ + 6 NADH | mitochondria | 1.3.99.3 | ACADM or ACADS | 2565344
Trans-Tetradec-2-Enoyl Coenzyme A Reductase | myristoyl-CoA + NADP+ <=> (2E)-tetradecenoyl-CoA + H+ + NADPH | mitochondria | 1.3.1.38 | PECR or MECR | 12654921
Acyl-CoA Oxidase | myristoyl-CoA + ubiquinone => (2E)-tetradecenoyl-CoA + ubiquinol | mitochondria | 1.3.3.6 | ACOX3 or ACOX1 | 17603022, 1774065, 3597357, 6240978, 7876265
Fatty Acid Beta Oxidation (C14->C12), Mitochondrial | CoA + FAD + H2O + myristoyl-CoA + NAD+ => acetyl-CoA + FADH2 + H+ + lauroyl-CoA + NADH | mitochondria | - | ACADVL and HADHA and HADHB | 20195903, 20490924
Trans-Dodec-2-Enoyl Coenzyme A Reductase | lauroyl-CoA + NADP+ <=> (2E)-dodecenoyl-CoA + H+ + NADPH | mitochondria | 1.3.1.38 | PECR or MECR | 12654921
Acyl-CoA Oxidase | lauroyl-CoA + ubiquinone => (2E)-dodecenoyl-CoA + ubiquinol | mitochondria | 1.3.3.6 | ACOX3 or ACOX1 | 17603022, 1774065, 3597357, 6240978, 7876265
Fatty Acid Beta Oxidation (C12->C10), Mitochondrial | CoA + FAD + H2O + lauroyl-CoA + NAD+ => acetyl-CoA + decanoyl-CoA + FADH2 + H+ + NADH | mitochondria | - | ACADM and ECHS1 and HADH and ACAA2 | 20195903, 20490924
Trans-Dec-2-Enoyl Coenzyme A Reductase | decanoyl-CoA + NADP+ <=> (2E)-decenoyl-CoA + H+ + NADPH | mitochondria | 1.3.1.38 | PECR or MECR | 12654921
Fatty Acid Beta Oxidation (C10:1->C8), Mitochondrial | (2E)-decenoyl-CoA + CoA + H2O + NAD+ => acetyl-CoA + H+ + NADH + octanoyl-CoA | mitochondria | - | ECHS1 and HADH and ACAA2 | 20195903, 20490924
Acyl-CoA Oxidase | decanoyl-CoA + ubiquinone => (2E)-decenoyl-CoA + ubiquinol | mitochondria | 1.3.3.6 | ACOX3 or ACOX1 | 17603022, 1774065, 3597357, 6240978, 7876265
Fatty Acid Beta Oxidation (C10->Ohc10), Mitochondrial | decanoyl-CoA + FAD + H2O => (S)-hydroxydecanoyl-CoA + FADH2 | mitochondria | - | ACADM and ECHS1 | 1730577, 1912723, 7318031
Transport of (S)-3-Hydroxydecanoyl Coenzyme A from Mitochondria into the Cytosol | (S)-hydroxydecanoyl-CoA [mitochondria] <=> (S)-hydroxydecanoyl-CoA [cytosol] | several | - | DBI | 20511713, 11859412, 16908521, 8001684
Production of 3-Ohdecanoylcarnitinec | L-carnitine + (S)-hydroxydecanoyl-CoA <=> CoA + 3-Hydroxydecanoylcarnitine | cytosol | - | CPT1A or CPT1B | -
Fatty Acid Beta Oxidation (C10->C8), Mitochondrial | CoA + decanoyl-CoA + FAD + H2O + NAD+ => acetyl-CoA + FADH2 + H+ + NADH + octanoyl-CoA | mitochondria | - | ACADM and ECHS1 and HADH and ACAA2 | 20195903, 20490924
Fatty Acid Beta Oxidation (C12->Ohc12), Mitochondrial | FAD + H2O + lauroyl-CoA => (S)-3-hydroxydodecanoyl-CoA + FADH2 | mitochondria | - | ACADM and ECHS1 | 1730577
Transport of (S)-3-Hydroxydodecanoyl Coenzyme A from Mitochondria into the Cytosol | (S)-3-hydroxydodecanoyl-CoA [mitochondria] <=> (S)-3-hydroxydodecanoyl-CoA [cytosol] | several | - | DBI | 20511713, 11859412, 16908521, 8001684
Production of 3-Ohdodecanoylcarnitinec | L-carnitine + (S)-3-hydroxydodecanoyl-CoA <=> CoA + 3-Hydroxydodecanoylcarnitine | cytosol | - | CPT1A or CPT1B | -
Fatty Acid Beta Oxidation (C14->C14Oh), Mitochondrial | FAD + H2O + myristoyl-CoA => (S)-3-hydroxytetradecanoyl-CoA + FADH2 | mitochondria | - | ACADVL and HADHA | 11427448
Transport of (S)-3-Hydroxytetradecanoyl Coenzyme A from Mitochondria into the Cytosol | (S)-3-hydroxytetradecanoyl-CoA [mitochondria] <=> (S)-3-hydroxytetradecanoyl-CoA [cytosol] | several | - | DBI | 20511713, 11859412, 16908521, 8001684
Production of 3-Hydroxytetradecanoylcarnitine | L-carnitine + (S)-3-hydroxytetradecanoyl-CoA <=> CoA + 3-Hydroxy-Tetradecanoyl Carnitine | cytosol | - | CPT1A or CPT1B | -
Fatty Acid Beta Oxidation (C16->C16Oh), Mitochondrial | FAD + H2O + palmitoyl-CoA => FADH2 + 3-Hydroxyhexadecanoyl Coenzyme A | mitochondria | - | ACADVL and HADHA | 9510849
Transport of 3-Hydroxyhexadecanoylcoa from Mitochondria into the Cytosol | 3-Hydroxyhexadecanoyl Coenzyme A [mitochondria] <=> 3-Hydroxyhexadecanoyl Coenzyme A [cytosol] | several | - | DBI | 20511713, 11859412, 16908521, 8001684
Production of 3-Hydroxyhexadecanoylcarnitinec | L-carnitine + 3-Hydroxyhexadecanoyl Coenzyme A <=> CoA + 3-Hydroxyhexadecanoylcarnitine | cytosol | - | CPT1A or CPT1B | -
Fatty Acid Beta Oxidation (C18->C18Oh), Mitochondrial | FAD + H2O + stearoyl-CoA => FADH2 + (S)-3-Hydroxyoctadecanoyl Coenzyme A | mitochondria | - | ACADVL and HADHA | 11751554
Transport of (S)-3-Hydroxyoctadecanoyl Coenzyme A from Mitochondria into the Cytosol | (S)-3-Hydroxyoctadecanoyl Coenzyme A [mitochondria] <=> (S)-3-Hydroxyoctadecanoyl Coenzyme A [cytosol] | several | - | DBI | 20511713, 11859412, 16908521, 8001684
Production of 3-Hydroxyoctadecanoylcarnitine | L-carnitine + (S)-3-Hydroxyoctadecanoyl Coenzyme A <=> CoA + 3-Hydroxyoctadecanoyl Carnitine | cytosol | - | CPT1A or CPT1B | 7977144
Beta Oxidation of Fatty Acid | CoA + dihomo-gamma-linolenoyl-CoA + FAD + H2O + NAD+ => acetyl-CoA + FADH2 + gamma-linolenoyl-CoA + H+ + NADH | mitochondria | 4.2.1.74 | ACADM or ACADS | -
Beta Oxidation of Fatty Acid | 5 CoA + gamma-linolenoyl-CoA + 5 H2O + 5 NAD+ + 2 O2 => 5 acetyl-CoA + 5 H+ + 2 H2O2 + 5 NADH + octanoyl-CoA | mitochondria | 4.2.1.74 | ACADM or ACADS | -
Fatty Acid Beta Oxidation (C18:3->C16:3), Mitochondrial | CoA + FAD + gamma-linolenoyl-CoA + H2O + NAD+ => acetyl-CoA + FADH2 + H+ + NADH + 4,7,10-Hexadecatrienoyl Coenzyme A | mitochondria | - | ACADVL and HADHA and HADHB | 20195903, 20490924
Fatty Acid Beta Oxidation (C16:3->C16:4), Mitochondrial | FAD + 4,7,10-Hexadecatrienoyl Coenzyme A => FADH2 + 2,4,7,10-Hexadecatetraenoyl Coenzyme A | mitochondria | - | ACADVL | -
Fatty Acid Beta Oxidation (C16:4->C16:3), Mitochondrial | H+ + NADPH + 2,4,7,10-Hexadecatetraenoyl Coenzyme A => NADP+ + 3,7,10-Hexadecatrienoyl Coenzyme A | mitochondria | - | DECR1 | 7818482
Isomerization (C16:3), Mitochondrial | 3,7,10-Hexadecatrienoyl Coenzyme A => 2,7,10-Hexadecatrienoyl Coenzyme A | mitochondria | - | ECI1 | -
Fatty Acid Beta Oxidation (C16:3->C14:2), Mitochondrial | CoA + H2O + NAD+ + 2,7,10-Hexadecatrienoyl Coenzyme A => acetyl-CoA + H+ + NADH + 5,8-Tetradecadienoyl Coenzyme A | mitochondria | - | HADHA and HADHB | 20195903, 20490924
Fatty Acid Beta Oxidation (C14:2->C12:2), Mitochondrial | CoA + FAD + H2O + NAD+ + 5,8-Tetradecadienoyl Coenzyme A => acetyl-CoA + FADH2 + H+ + NADH + 3,6-Dodecadienoyl Coenzyme A | mitochondria | - | ACADVL and HADHA and HADHB | 20195903, 20490924
Isomerization (C12:2), Mitochondrial | 3,6-Dodecadienoyl Coenzyme A => 2,6-Dodecadienoyl Coenzyme A | mitochondria | - | ECI1 | -
Fatty Acid Beta Oxidation (C12:2->C10:1), Mitochondrial | CoA + H2O + NAD+ + 2,6-Dodecadienoyl Coenzyme A => 4-cis-decenoyl-CoA + acetyl-CoA + H+ + NADH | mitochondria | - | ECHS1 and HADH and ACAA2 | 20195903, 20490924
Acyl Coenzyme A Oxidase | 4-cis-decenoyl-CoA + O2 => 2-trans-4-cis-decadienoyl-CoA + H2O2 | mitochondria | 1.3.3.6 | ACOX1 | 11356164, 7775433
Reduction (C10:2->C10:1), Mitochondrial | 2-trans-4-cis-decadienoyl-CoA + H+ + NADPH => NADP+ + trans-3-decenoyl-CoA | mitochondria | - | DECR1 | 7818482
Beta Oxidation Fatty Acid | (8Z,11Z,14Z,17Z)-eicosatetraenoyl-CoA + CoA + FAD + H2O + NAD+ => (6Z,9Z,12Z,15Z)-octadecatetraenoyl-CoA + acetyl-CoA + FADH2 + H+ + NADH | mitochondria | 4.2.1.74 | ACADM or ACADS | -
Beta Oxidation of Fatty Acid | (6Z,9Z,12Z,15Z)-octadecatetraenoyl-CoA + 5 CoA + FAD + 5 H2O + 5 NAD+ => 5 acetyl-CoA + FADH2 + 5 H+ + 5 NADH + octanoyl-CoA | mitochondria | 4.2.1.74 | ACADM or ACADS | -
Fatty Acid Beta Oxidation (C18:4->C16:4), Mitochondrial | (6Z,9Z,12Z,15Z)-octadecatetraenoyl-CoA + CoA + FAD + H2O + NAD+ => acetyl-CoA + FADH2 + H+ + NADH + 4,7,10,13-Hexadecatetraenoyl Coenzyme A | mitochondria | - | ACADVL and HADHA and HADHB | 20195903, 20490924
Fatty Acid Beta Oxidation (C16:4->C16:5), Mitochondrial | FAD + 4,7,10,13-Hexadecatetraenoyl Coenzyme A => FADH2 + 2,4,7,10,13-Hexadecapentaenoyl Coenzyme A | mitochondria | - | ACADVL | -
Fatty Acid Beta Oxidation (C16:5->C16:4), Mitochondrial | H+ + NADPH + 2,4,7,10,13-Hexadecapentaenoyl Coenzyme A => NADP+ + 3,7,10,13-Hexadecatetraenoyl Coenzyme A | mitochondria | - | DECR1 | 7818482
Isomerization (C16:4), Mitochondrial | 3,7,10,13-Hexadecatetraenoyl Coenzyme A => 2,7,10,13-Hexadecatetraenoyl Coenzyme A | mitochondria | - | ECI1 | -
Fatty Acid Beta Oxidation (C16:4->C14:3), Mitochondrial | CoA + H2O + NAD+ + 2,7,10,13-Hexadecatetraenoyl Coenzyme A => acetyl-CoA + H+ + NADH + 5,8,11-Tetradecatrienoyl Coenzyme A | mitochondria | - | HADHA and HADHB | 20195903, 20490924
Beta Oxidation of Long Chain Fatty Acid | (7Z,10Z,13Z,16Z)-docosatetraenoyl-CoA + CoA + FAD + H2O + NAD+ => acetyl-CoA + arachidonyl-CoA + FADH2 + H+ + NADH | mitochondria | 4.2.1.74 | ACADM or ACADS | -
Beta Oxidation of Long Chain Fatty Acid | arachidonyl-CoA + 9 CoA + 5 FAD + 9 H2O + 9 NAD+ => 10 acetyl-CoA + 5 FADH2 + 9 H+ + 9 NADH | mitochondria | 1.3.99.3 | ACADM or ACADS | 2565344, 3035565
Beta Oxidation of Long Chain Fatty Acid | (4Z,7Z,10Z,13Z,16Z)-docosapentaenoyl-CoA + CoA + H2O + NAD+ + O2 => (5Z,8Z,11Z,14Z,17Z)-eicosapentaenoyl-CoA + acetyl-CoA + H+ + H2O2 + NADH | mitochondria | 4.2.1.74 | ACADM or ACADS | -
Beta Oxidation of Fatty Acid | (5Z,8Z,11Z,14Z,17Z)-eicosapentaenoyl-CoA + CoA + H2O + NAD+ => (6Z,9Z,12Z,15Z)-octadecatetraenoyl-CoA + acetyl-CoA + H+ + NADH | mitochondria | 4.2.1.74 | ACADM or ACADS | -
Beta Oxidation of Long Chain Fatty Acid | (4Z,7Z,10Z,13Z,16Z,19Z)-docosahexaenoyl-CoA + CoA + H2O + NAD+ => (5Z,8Z,11Z,14Z,17Z)-eicosapentaenoyl-CoA + acetyl-CoA + H+ + NADH | mitochondria | 4.2.1.74 | ACADM or ACADS | 2565344, 3035565
Beta Oxidation of Long Chain Fatty Acid | (15Z)-tetracosenoyl-CoA + 3 CoA + 3 H2O + 3 NAD+ + 3 O2 => 3 acetyl-CoA + 3 H+ + 3 H2O2 + 3 NADH + oleoyl-CoA | peroxisome | 4.2.1.74 | (ACAA1 and HSD17B4 and ACOX1) or (ACAA1 and EHHADH and ACOX1) | -
Acetyl Coenzyme A C-Acyltransferase | 3-oxo-all-cis-6,9,12,15,18-tetracosapentaenoyl-CoA + CoA + 2 H+ <=> acetyl-CoA + (7Z,10Z,13Z,16Z)-docosatetraenoyl-CoA | peroxisome | 2.3.1.16 | ACAA1 | 11734209
Beta Oxidation of Long Chain Fatty Acid | CoA + H2O + NAD+ + O2 + (7Z,10Z,13Z,16Z)-docosatetraenoyl-CoA => acetyl-CoA + arachidonyl-CoA + H+ + H2O2 + NADH | peroxisome | 4.2.1.74 | (ACAA1 and HSD17B4 and ACOX1) or (ACAA1 and EHHADH and ACOX1) | -
Palmitoyl Coenzyme A:L-Carnitine O-Palmitoyltransferase | arachidonyl-CoA + L-carnitine => CoA + arachidonyl-carnitine | peroxisome | 2.3.1.21 | CPT1A and CPT2 | 1735445, 1988962, 2355017, 6361812, 7892212
Beta Oxidation of Long Chain Fatty Acid | (9Z,12Z,15Z,18Z)-tetracosatetraenoyl-CoA + CoA + H2O + NAD+ + O2 => acetyl-CoA + H+ + H2O2 + NADH + (7Z,10Z,13Z,16Z)-docosatetraenoyl-CoA | peroxisome | 4.2.1.74 | (ACAA1 and HSD17B4 and ACOX1) or (ACAA1 and EHHADH and ACOX1) | -
Beta Oxidation of Long Chain Fatty Acid | (9Z,12Z,15Z,18Z,21Z)-tetracosapentaenoyl-CoA + CoA + H2O + NAD+ + O2 => acetyl-CoA + H+ + H2O2 + NADH + (7Z,10Z,13Z,16Z,19Z)-docosapentaenoyl-CoA | peroxisome | 4.2.1.74 | (ACAA1 and HSD17B4 and ACOX1) or (ACAA1 and EHHADH and ACOX1) | -
Beta Oxidation of Long Chain Fatty Acid | (6Z,9Z,12Z,15Z,18Z)-tetracosapentaenoyl-CoA + CoA + H2O + NAD+ + O2 => (4Z,7Z,10Z,13Z,16Z)-docosapentaenoyl-CoA + acetyl-CoA + H+ + H2O2 + NADH | peroxisome | 4.2.1.74 | (ACAA1 and HSD17B4 and ACOX1) or (ACAA1 and EHHADH and ACOX1) | -
Beta Oxidation of Long Chain Fatty Acid | (4Z,7Z,10Z,13Z,16Z)-docosapentaenoyl-CoA + CoA + H2O + NAD+ + O2 => acetyl-CoA + H+ + H2O2 + NADH + (5Z,8Z,11Z,14Z,17Z)-eicosapentaenoyl-CoA | peroxisome | 4.2.1.74 | (ACAA1 and HSD17B4 and ACOX1) or (ACAA1 and EHHADH and ACOX1) | -
Beta Oxidation of Long Chain Fatty Acid | CoA + H2O + NAD+ + (5Z,8Z,11Z,14Z,17Z)-eicosapentaenoyl-CoA => acetyl-CoA + H+ + NADH + (6Z,9Z,12Z,15Z)-octadecatetraenoyl-CoA | peroxisome | 4.2.1.74 | (ACAA1 and EHHADH and ACOX1) or (ACAA1 and HSD17B4 and ACOX1) | -
Beta Oxidation of Long Chain Fatty Acid | 5 CoA + 5 H2O + 5 NAD+ + O2 + (6Z,9Z,12Z,15Z)-octadecatetraenoyl-CoA => 5 acetyl-CoA + 5 H+ + H2O2 + 5 NADH + octanoyl-CoA | peroxisome | 4.2.1.74 | (ACAA1 and HSD17B4 and ACOX1) or (ACAA1 and EHHADH and ACOX1) | -
Fatty Acid Beta Oxidation (C8->C6), Peroxisomal | CoA + H2O + NAD+ + O2 + octanoyl-CoA => acetyl-CoA + H+ + H2O2 + hexanoyl-CoA + NADH | peroxisome | - | ACAA1 and EHHADH and HSD17B4 and ACOX1 | 11411544
Fatty Acid Beta Oxidation (C6->C4), Peroxisomal | CoA + H2O + hexanoyl-CoA + NAD+ + O2 => acetyl-CoA + butyryl-CoA + H+ + H2O2 + NADH | peroxisome | - | ACAA1 and EHHADH and HSD17B4 and ACOX1 | 11356164
Fatty Acid Beta Oxidation (C18:4->C16:4), Peroxisomal | CoA + H2O + NAD+ + O2 + (6Z,9Z,12Z,15Z)-octadecatetraenoyl-CoA => acetyl-CoA + H+ + H2O2 + NADH + 4,7,10,13-Hexadecatetraenoyl Coenzyme A | peroxisome | - | ACAA1 and EHHADH and HSD17B4 and ACOX1 | 20558530
Fatty Acid Beta Oxidation (C16:4->C16:5), Peroxisomal | O2 + 4,7,10,13-Hexadecatetraenoyl Coenzyme A => H2O2 + 2,4,7,10,13-Hexadecapentaenoyl Coenzyme A | peroxisome | - | ACOX1 | 18536048, 17458872
Fatty Acid Beta Oxidation (C16:5->C16:4), Peroxisomal | H+ + NADPH + 2,4,7,10,13-Hexadecapentaenoyl Coenzyme A => NADP+ + 3,7,10,13-Hexadecatetraenoyl Coenzyme A | peroxisome | - | DECR2 | 11514237
Isomerization (C16:4), Peroxisomal | 3,7,10,13-Hexadecatetraenoyl Coenzyme A => 2,7,10,13-Hexadecatetraenoyl Coenzyme A | peroxisome | - | EHHADH or ECI2 | 2303409, 10419495
Fatty Acid Beta Oxidation (C16:4->C14:3), Peroxisomal | CoA + H2O + NAD+ + 2,7,10,13-Hexadecatetraenoyl Coenzyme A => acetyl-CoA + H+ + NADH + 5,8,11-Tetradecatrienoyl Coenzyme A | peroxisome | - | ACAA1 and EHHADH and HSD17B4 | 7876265, 20558530
Fatty Acid Beta Oxidation (C14:3->C12:3), Peroxisomal | CoA + H2O + NAD+ + O2 + 5,8,11-Tetradecatrienoyl Coenzyme A => acetyl-CoA + H+ + H2O2 + NADH + 3,6,9-Dodecatrienoyl Coenzyme A | peroxisome | - | ACAA1 and EHHADH and HSD17B4 and ACOX1 | 20558530
Isomerization (C12:3), Peroxisomal | 3,6,9-Dodecatrienoyl Coenzyme A => 2,6,9-Dodecatrienoyl Coenzyme A | peroxisome | - | EHHADH or ECI2 | 2303409, 10419495
Fatty Acid Beta Oxidation (C12:3->C10:2), Peroxisomal | CoA + H2O + NAD+ + 2,6,9-Dodecatrienoyl Coenzyme A => acetyl-CoA + H+ + NADH + 4,7-Decadienoyl Coenzyme A | peroxisome | - | ACAA1 and EHHADH and HSD17B4 | 20558530, 20064629
Fatty Acid Beta Oxidation (C10:2->C10:3), Peroxisomal | O2 + 4,7-Decadienoyl Coenzyme A => H2O2 + 2,4,7-Decatrienoyl Coenzyme A | peroxisome | - | ACOX1 | 18536048, 17458872
Fatty Acid Beta Oxidation (C10:3->C10:2), Peroxisomal | H+ + NADPH + 2,4,7-Decatrienoyl Coenzyme A => NADP+ + 3,7-Decadienoyl Coenzyme A | peroxisome | - | DECR2 | 11514237
Isomerization (C10:2), Peroxisomal | 3,7-Decadienoyl Coenzyme A => 2,7-Decadienoyl Coenzyme A | peroxisome | - | EHHADH or ECI2 | 2303409, 10419495
Fatty Acid Beta Oxidation (C10:2->C8:1), Peroxisomal | CoA + H2O + NAD+ + 2,7-Decadienoyl Coenzyme A => acetyl-CoA + H+ + NADH + 5-Octenoyl Coenzyme A | peroxisome | - | ACAA1 and EHHADH and HSD17B4 | 20558530
Fatty Acid Beta Oxidation (C8:1->C6:1), Peroxisomal | CoA + H2O + NAD+ + O2 + 5-Octenoyl Coenzyme A => acetyl-CoA + H+ + H2O2 + NADH + 3-Hexenoyl Coenzyme A | peroxisome | - | ACAA1 and EHHADH and HSD17B4 and ACOX1 | 20558530
Isomerization (C6:1), Peroxisomal | 3-Hexenoyl Coenzyme A => (2E)-hexenoyl-CoA | peroxisome | - | EHHADH or ECI2 | 2303409, 10419495
Fatty Acid Beta Oxidation (C6:1->C4:0), Peroxisomal | (2E)-hexenoyl-CoA + CoA + H2O + NAD+ => acetyl-CoA + butyryl-CoA + H+ + NADH | peroxisome | - | ACAA1 and EHHADH and HSD17B4 | 20064629
Fatty Acid Beta Oxidation (C22:5->C22:6), Peroxisomal | (4Z,7Z,10Z,13Z,16Z)-docosapentaenoyl-CoA + O2 => H2O2 + 2,4,7,10,13,16-Docosahexenoyl Coenzyme A | peroxisome | - | ACOX1 | 18536048, 17458872
Fatty Acid Beta Oxidation (C22:6->C22:5), Peroxisomal | H+ + NADPH + 2,4,7,10,13,16-Docosahexenoyl Coenzyme A => NADP+ + 3,7,10,13,16-Docosapentenoyl Coenzyme A | peroxisome | - | DECR2 | 11514237
Isomerization (C22:5), Peroxisomal | 3,7,10,13,16-Docosapentenoyl Coenzyme A => 2,7,10,13,16-Docosapentenoyl Coenzyme A | peroxisome | - | EHHADH or ECI2 | 2303409, 10419495
Fatty Acid Beta Oxidation (C22:5->C20:4), Peroxisomal | CoA + H2O + NAD+ + 2,7,10,13,16-Docosapentenoyl Coenzyme A => acetyl-CoA + H+ + NADH + 5,8,11,14-Eicosatetraenoyl Coenzyme A | peroxisome | - | ACAA1 and EHHADH and HSD17B4 | 20064629
Fatty Acid Beta Oxidation (C20:4->C20:5), Peroxisomal | O2 + 5,8,11,14-Eicosatetraenoyl Coenzyme A => H2O2 + 2,5,8,11,14-Eicosapentaenoyl Coenzyme A | peroxisome | - | ACOX1 | 18536048, 17458872
Fatty Acid Beta Oxidation (C20:5->C18:4), Peroxisomal | CoA + H2O + NAD+ + 2,5,8,11,14-Eicosapentaenoyl Coenzyme A => acetyl-CoA + H+ + NADH + 3,6,9,12-Octadecatetraenoyl Coenzyme A | peroxisome | - | ACAA1 and EHHADH and HSD17B4 | 20064629
Isomerization (C18:4), Peroxisomal | 3,6,9,12-Octadecatetraenoyl Coenzyme A => 2,6,9,12-Octadecatetraenoyl Coenzyme A | peroxisome | - | EHHADH or ECI2 | 2303409, 10419495
Fatty Acid Beta Oxidation (C18:4->C16:3), Peroxisomal | CoA + H2O + NAD+ + 2,6,9,12-Octadecatetraenoyl Coenzyme A => acetyl-CoA + H+ + NADH + 4,7,10-Hexadecatrienoyl Coenzyme A | peroxisome | - | ACAA1 and EHHADH and HSD17B4 | 20064629
Fatty Acid Beta Oxidation (C16:3->C16:4), Peroxisomal | O2 + 4,7,10-Hexadecatrienoyl Coenzyme A => H2O2 + 2,4,7,10-Hexadecatetraenoyl Coenzyme A | peroxisome | - | ACOX1 | 18536048, 17458872
Fatty Acid Beta Oxidation (C16:4->C16:3), Peroxisomal | H+ + NADPH + 2,4,7,10-Hexadecatetraenoyl Coenzyme A => NADP+ + 3,7,10-Hexadecatrienoyl Coenzyme A | peroxisome | - | DECR2 | 11514237
Isomerization (C16:3), Peroxisomal | 3,7,10-Hexadecatrienoyl Coenzyme A => 2,7,10-Hexadecatrienoyl Coenzyme A | peroxisome | - | EHHADH or ECI2 | 2303409, 10419495
Fatty Acid Beta Oxidation (C16:3->C14:2), Peroxisomal | CoA + H2O + NAD+ + 2,7,10-Hexadecatrienoyl Coenzyme A => acetyl-CoA + H+ + NADH + 5,8-Tetradecadienoyl Coenzyme A | peroxisome | - | ACAA1 and EHHADH and HSD17B4 | 20558530
Fatty Acid Beta Oxidation (C14:2->C12:2), Peroxisomal | CoA + H2O + NAD+ + O2 + 5,8-Tetradecadienoyl Coenzyme A => acetyl-CoA + H+ + H2O2 + NADH + 3,6-Dodecadienoyl Coenzyme A | peroxisome | - | ACAA1 and EHHADH and HSD17B4 and ACOX1 | 20558530
Isomerization (C12:2), Peroxisomal | 3,6-Dodecadienoyl Coenzyme A => 2,6-Dodecadienoyl Coenzyme A | peroxisome | - | EHHADH or ECI2 | 2303409, 10419495
Fatty Acid Beta Oxidation (C12:2->C10:1), Peroxisomal | CoA + H2O + NAD+ + 2,6-Dodecadienoyl Coenzyme A => 4-cis-decenoyl-CoA + acetyl-CoA + H+ + NADH | peroxisome | - | ACAA1 and EHHADH and HSD17B4 | 20558530
RE1519X | 4-cis-decenoyl-CoA + FAD => 2-trans-4-cis-decadienoyl-CoA + FADH2 | peroxisome | 1.3.99.13 | ACOX3 or ACOX1 | 10407780, 11356167, 8973539
Fatty Acid Beta Oxidation (C10:2->C10:1), Peroxisomal | 2-trans-4-cis-decadienoyl-CoA + H+ + NADPH => NADP+ + trans-3-decenoyl-CoA | peroxisome | - | DECR2 | 11514237
Fatty Acid Beta Oxidation (C10:1->C10:2), Peroxisomal | 4-cis-decenoyl-CoA + O2 => 2-trans-4-cis-decadienoyl-CoA + H2O2 | peroxisome | - | ACOX1 | 18536048, 17458872
Beta Oxidation of Long Chain Fatty Acid | (6Z,9Z,12Z,15Z,18Z,21Z)-tetracosahexaenoyl-CoA + CoA + H2O + NAD+ + O2 => (4Z,7Z,10Z,13Z,16Z,19Z)-docosahexaenoyl-CoA + acetyl-CoA + H+ + H2O2 + NADH | peroxisome | 4.2.1.74 | (ACAA1 and HSD17B4 and ACOX1) or (ACAA1 and EHHADH and ACOX1) | -
Beta Oxidation of Long Chain Fatty Acid | (4Z,7Z,10Z,13Z,16Z,19Z)-docosahexaenoyl-CoA + CoA + H2O + NAD+ => acetyl-CoA + H+ + NADH + (5Z,8Z,11Z,14Z,17Z)-eicosapentaenoyl-CoA | peroxisome | 4.2.1.74 | (ACAA1 and HSD17B4 and ACOX1) or (ACAA1 and EHHADH and ACOX1) | -
Beta Oxidation of Long Chain Fatty Acid | CoA + H2O + hexacosanoyl-CoA + NAD+ + O2 => acetyl-CoA + H+ + H2O2 + NADH + tetracosanoyl-CoA | peroxisome | 4.2.1.74 | (ACAA1 and HSD17B4 and ACOX1) or (ACAA1 and EHHADH and ACOX1) | -
Beta Oxidation of Long Chain Fatty Acid | 2 CoA + 2 H2O + 2 NAD+ + 2 O2 + tetracosanoyl-CoA => 2 acetyl-CoA + eicosanoyl-CoA + 2 H+ + 2 H2O2 + 2 NADH | peroxisome | 4.2.1.74 | (ACAA1 and HSD17B4 and ACOX1) or (ACAA1 and EHHADH and ACOX1) | -
Beta Oxidation of Long Chain Fatty Acid | CoA + eicosanoyl-CoA + H2O + NAD+ + O2 => acetyl-CoA + H+ + H2O2 + NADH + stearoyl-CoA | peroxisome | 4.2.1.74 | (ACAA1 and HSD17B4 and ACOX1) or (ACAA1 and EHHADH and ACOX1) | -
Beta Oxidation of Long Chain Fatty Acid | CoA + H2O + NAD+ + O2 + stearoyl-CoA => acetyl-CoA + H+ + H2O2 + NADH + palmitoyl-CoA | peroxisome | 2.3.1.16 | (ACAA1 and HSD17B4 and ACOX1) or (ACAA1 and EHHADH and ACOX1) | -
Beta Oxidation of Long Chain Fatty Acid | 4 CoA + 4 H2O + 4 NAD+ + 4 O2 + palmitoyl-CoA => 4 acetyl-CoA + 4 H+ + 4 H2O2 + 4 NADH + octanoyl-CoA | peroxisome | 4.2.1.74 | (ACAA1 and HSD17B4 and ACOX1) or (ACAA1 and EHHADH and ACOX1) | -
Palmitoyl Coenzyme A:L-Carnitine O-Palmitoyltransferase | L-carnitine + palmitoyl-CoA <=> CoA + L-palmitoylcarnitine | peroxisome | 2.3.1.21 | CPT1A and CPT2 | 1735445, 1988962, 2355017, 6361812, 7892212
Fatty Acid Beta Oxidation (C16->C14), Peroxisomal | CoA + H2O + NAD+ + O2 + palmitoyl-CoA => acetyl-CoA + H+ + H2O2 + myristoyl-CoA + NADH | peroxisome | - | ACAA1 and EHHADH and HSD17B4 and ACOX1 | 11411544, 7876265
Fatty Acid Beta Oxidation (C14->C12), Peroxisomal | CoA + H2O + myristoyl-CoA + NAD+ + O2 => acetyl-CoA + H+ + H2O2 + lauroyl-CoA + NADH | peroxisome | - | ACAA1 and EHHADH and HSD17B4 and ACOX1 | 11411544
Fatty Acid Beta Oxidation (C12->C10), Peroxisomal | CoA + H2O + lauroyl-CoA + NAD+ + O2 => acetyl-CoA + decanoyl-CoA + H+ + H2O2 + NADH | peroxisome | - | ACAA1 and EHHADH and HSD17B4 and ACOX1 | 11411544
Fatty Acid Beta Oxidation (C10->C8), Peroxisomal | CoA + decanoyl-CoA + H2O + NAD+ + O2 => acetyl-CoA + H+ + H2O2 + NADH + octanoyl-CoA | peroxisome | - | ACAA1 and EHHADH and HSD17B4 and ACOX1 | 11411544
Fatty Acid Beta Oxidation (C24->C22), Peroxisomal | CoA + H2O + NAD+ + O2 + tetracosanoyl-CoA => acetyl-CoA + docosanoyl-CoA + H+ + H2O2 + NADH | peroxisome | - | ACAA1 and EHHADH and HSD17B4 and ACOX1 | -
Fatty Acid Beta Oxidation (C22->C20), Peroxisomal | CoA + docosanoyl-CoA + H2O + NAD+ + O2 => acetyl-CoA + eicosanoyl-CoA + H+ + H2O2 + NADH | peroxisome | - | ACAA1 and EHHADH and HSD17B4 and ACOX1 | 11124748

Subsystem: Fatty acid oxidation